A KEGG organism pathway
Organism: Burkholderia sp. CCGE1003 (Prokaryotes > Bacteria > Betaproteobacteria > Burkholderia)
Genes are placed on KEGG's reference pathway by orthology. The organism may not use every step.

[Reaction sequence 1]
Step 1: L-Aspartate => 4-Phospho-L-aspartate. ATP + L-Aspartate <=> ADP + 4-Phospho-L-aspartate (R00480, EC 2.7.2.4). Catalysed by aspartate kinase: BC1003_1239.
Step 2: 4-Phospho-L-aspartate => L-Aspartate 4-semialdehyde. L-Aspartate 4-semialdehyde + Orthophosphate + NADP+ <=> 4-Phospho-L-aspartate + NADPH + H+ (R02291, EC 1.2.1.11). Catalysed by aspartate-semialdehyde dehydrogenase: BC1003_4593.
Step 3: L-Aspartate 4-semialdehyde => (2S,4S)-4-Hydroxy-2,3,4,5-tetrahydrodipicolinate. L-Aspartate 4-semialdehyde + Pyruvate <=> (2S,4S)-4-Hydroxy-2,3,4,5-tetrahydrodipicolinate + H2O (R10147, EC 4.3.3.7). Catalysed by 4-hydroxy-tetrahydrodipicolinate synthase: BC1003_4132, BC1003_1197, BC1003_6035.
Step 4: (2S,4S)-4-Hydroxy-2,3,4,5-tetrahydrodipicolinate => 2,3,4,5-Tetrahydrodipicolinate. 2,3,4,5-Tetrahydrodipicolinate + NAD+ + H2O <=> (2S,4S)-4-Hydroxy-2,3,4,5-tetrahydrodipicolinate + NADH + H+ (R04198, EC 1.17.1.8). Catalysed by 4-hydroxy-tetrahydrodipicolinate reductase: BC1003_2963. Alternatively: 2,3,4,5-Tetrahydrodipicolinate + NADP+ + H2O <=> (2S,4S)-4-Hydroxy-2,3,4,5-tetrahydrodipicolinate + NADPH + H+ (R04199, EC 1.17.1.8). Catalysed by 4-hydroxy-tetrahydrodipicolinate reductase: BC1003_2963.
Step 5: 2,3,4,5-Tetrahydrodipicolinate => N-Succinyl-2-L-amino-6-oxoheptanedioate. Succinyl-CoA + 2,3,4,5-Tetrahydrodipicolinate + H2O <=> CoA + N-Succinyl-2-L-amino-6-oxoheptanedioate (R04365, EC 2.3.1.117). Catalysed by 2,3,4,5-tetrahydropyridine-2,6-dicarboxylate N-succinyltransferase: BC1003_1277.
Step 6: N-Succinyl-2-L-amino-6-oxoheptanedioate <=> N-Succinyl-LL-2,6-diaminoheptanedioate. N-Succinyl-LL-2,6-diaminoheptanedioate + 2-Oxoglutarate <=> N-Succinyl-2-L-amino-6-oxoheptanedioate + L-Glutamate (R04475, EC 2.6.1.17). Catalysed by acetylornithine/N-succinyldiaminopimelate aminotransferase: BC1003_2723; N-succinyldiaminopimelate aminotransferase: BC1003_1278.
Step 7: N-Succinyl-LL-2,6-diaminoheptanedioate => LL-2,6-Diaminoheptanedioate. N-Succinyl-LL-2,6-diaminoheptanedioate + H2O <=> Succinate + LL-2,6-Diaminoheptanedioate (R02734, EC 3.5.1.18). Catalysed by succinyl-diaminopimelate desuccinylase: BC1003_1275.
Step 8: LL-2,6-Diaminoheptanedioate <=> meso-2,6-Diaminoheptanedioate (R02735, EC 5.1.1.7). Catalysed by diaminopimelate epimerase: BC1003_0113.
Step 9: meso-2,6-Diaminoheptanedioate => L-Lysine. meso-2,6-Diaminoheptanedioate <=> L-Lysine + CO2 (R00451, EC 4.1.1.20). Catalysed by diaminopimelate decarboxylase: BC1003_3204.

[Further reactions]
* 2-Oxoadipate <=> L-2-Aminoadipate. L-2-Aminoadipate + 2-Oxoglutarate <=> 2-Oxoadipate + L-Glutamate (R01939, EC 2.6.1.39). Catalysed by 2-aminoadipate transaminase: BC1003_0996, BC1003_4457, BC1003_5954.
* meso-2,6-Diaminoheptanedioate => UDP-N-acetylmuramoyl-L-alanyl-gamma-D-glutamyl-meso-2,6-diaminopimelate. ATP + UDP-N-acetylmuramoyl-L-alanyl-D-glutamate + meso-2,6-Diaminoheptanedioate <=> ADP + Orthophosphate + UDP-N-acetylmuramoyl-L-alanyl-gamma-D-glutamyl-meso-2,6-diaminopimelate (R02788, EC 6.3.2.13). Catalysed by UDP-N-acetylmuramoyl-L-alanyl-D-glutamate--2,6-diaminopimelate ligase: BC1003_3061.
* UDP-N-acetylmuramoyl-L-alanyl-gamma-D-glutamyl-meso-2,6-diaminopimelate => UDP-N-acetylmuramoyl-L-alanyl-D-glutamyl-6-carboxy-L-lysyl-D-alanyl-D-alanine. ATP + UDP-N-acetylmuramoyl-L-alanyl-gamma-D-glutamyl-meso-2,6-diaminopimelate + D-Alanyl-D-alanine <=> ADP + Orthophosphate + UDP-N-acetylmuramoyl-L-alanyl-D-glutamyl-6-carboxy-L-lysyl-D-alanyl-D-alanine (R04617, EC 6.3.2.10). Catalysed by UDP-N-acetylmuramoyl-tripeptide--D-alanyl-D-alanine ligase: BC1003_3060.
* L-Homoserine <=> L-Aspartate 4-semialdehyde. L-Homoserine + NAD+ <=> L-Aspartate 4-semialdehyde + NADH + H+ (R01773, EC 1.1.1.3). Catalysed by homoserine dehydrogenase: BC1003_1520.
* L-Homoserine <=> L-Aspartate 4-semialdehyde. L-Homoserine + NADP+ <=> L-Aspartate 4-semialdehyde + NADPH + H+ (R01775, EC 1.1.1.3). Catalysed by homoserine dehydrogenase: BC1003_1520.

This pathway is Lysine biosynthesis - Burkholderia sp. CCGE1003.
KEGG pathway bgf00300
Class: Metabolism > Amino acid metabolism

[Modules complete in this genome]
* Lysine biosynthesis, succinyl-DAP pathway, aspartate => lysine (M00016)
